Fatty acid biosynthesis in Acetitomaculum ruminis DSM 5522
Subsystem of Unconfirmed_Organism:_Acetitomaculum_ruminis_DSM_5522_SEED_model (opencobra/COBRA.papers), a genome-scale metabolic model of Acetitomaculum ruminis DSM 5522. It holds 18 reactions and 6 genes.
The model file names no subsystems; reactions are grouped by the subsystem or pathway that their identifiers have in BiGG, VMH, KEGG or MetaCyc, so a group may be only a fragment of its pathway.

reaction | equation | compartment | EC | gene rule | PMID
rxn05458_c0: Acyl carrier protein acetyltransferase | CoA + H+ + hexadecanoyl-acp <-> Palmitoyl-CoA + ACP | cytosol_0 | - | BM153_RS10500 | -
rxn05465_c0: Malonyl CoA acyl carrier protein S malonyltransferase | H+ + Malonyl-CoA + ACP <-> CoA + Malonyl-acyl-carrierprotein- | cytosol_0 | 2.3.1.39, 2.3.1.85, 2.3.1.86 | BM153_RS10500 | -
rxn05346_c0: butyryl acyl carrier protein malonyl acyl carrier protein C acyltransferase decarboxylating | Butyryl-ACP + Malonyl-acyl-carrierprotein- -> CO2 + 3-Oxohexanoyl-[acp] + ACP | cytosol_0 | 2.3.1.179, 2.3.1.180, 2.3.1.41 | BM153_RS10510 and unknown gene | -
rxn05337_c0: (3R)-3-Hydroxyhexanoyl-[acyl-carrier-protein]:NADP+ oxidoreductase | NADP + D-3-Hydroxyhexanoyl-[acp] <-> NADPH + 3-Oxohexanoyl-[acp] | cytosol_0 | 1.1.1.100, 2.3.1.85, 2.3.1.86 | BM153_RS10505 or BM153_RS02620 or BM153_RS12705 | -
rxn05349_c0: acetyl-CoA:[acyl-carrier-protein] S-acetyltransferase | Acetyl-CoA + ACP <-> CoA + Acetyl-ACP | cytosol_0 | 2.3.1.179, 2.3.1.180, 2.3.1.38 | unknown gene and BM153_RS10510 | -
rxn05347_c0: Acyl acyl carrier protein malonyl acyl carrier protein C acyltransferase decarboxylating | Malonyl-acyl-carrierprotein- + Acetyl-ACP -> CO2 + Acetoacetyl-ACP + ACP | cytosol_0 | 2.3.1.179, 2.3.1.180, 2.3.1.41 | unknown gene and BM153_RS10510 | -
rxn05339_c0: (3R)-3-Hydroxybutanoyl-[acyl-carrier protein]:NADP+ oxidoreductase | NADP + (R)-3-Hydroxybutanoyl-[acyl-carrier protein] <-> NADPH + Acetoacetyl-ACP | cytosol_0 | 1.1.1.100, 2.3.1.85, 2.3.1.86 | BM153_RS10505 or BM153_RS02620 or BM153_RS12705 | -
rxn05350_c0: hexanoyl acyl carrier protein malonyl acyl carrier protein C acyltransferase decarboxylating | H+ + Hexanoyl-ACP + Malonyl-acyl-carrierprotein- -> CO2 + 3-oxooctanoyl-acp + ACP | cytosol_0 | 2.3.1.179, 2.3.1.180, 2.3.1.41 | unknown gene and BM153_RS10510 | -
rxn05341_c0: (3R)-3-Hydroxyoctanoyl-[acyl-carrier-protein]:NADP+ oxidoreductase | NADP + (R)-3-Hydroxyoctanoyl-[acyl-carrier protein] <-> NADPH + H+ + 3-oxooctanoyl-acp | cytosol_0 | 1.1.1.100, 2.3.1.85, 2.3.1.86 | BM153_RS10505 or BM153_RS02620 or BM153_RS12705 | -
rxn05348_c0: Decanoyl acyl carrier protein malonyl acyl carrier protein C acyltransferase decarboxylating | Decanoyl-ACP + Malonyl-acyl-carrierprotein- -> CO2 + 3-oxododecanoyl-acp + ACP | cytosol_0 | 2.3.1.179, 2.3.1.180, 2.3.1.41 | BM153_RS10510 and unknown gene | -
rxn05340_c0: (3R)-3-Hydroxydodecanoyl-[acyl-carrier-protein]:NADP+ oxidoreductase | NADP + D-3-Hydroxydodecanoyl-[acp] <-> NADPH + 3-oxododecanoyl-acp | cytosol_0 | 1.1.1.100, 2.3.1.85, 2.3.1.86 | BM153_RS02620 or BM153_RS12705 or BM153_RS10505 | -
rxn05345_c0: dodecanoyl acyl carrier protein malonyl acyl carrier protein C acyltransferase decarboxylating | Dodecanoyl-ACP + Malonyl-acyl-carrierprotein- -> CO2 + 3-oxotetradecanoyl-acp + ACP | cytosol_0 | 2.3.1.179, 2.3.1.180, 2.3.1.41 | BM153_RS10510 and unknown gene | -
rxn05342_c0: 3R 3 Hydroxytetradecanoyl acyl carrier protein NADP plus oxidoreductase | NADP + HMA <-> NADPH + 3-oxotetradecanoyl-acp | cytosol_0 | 1.1.1.100, 2.3.1.85, 2.3.1.86 | BM153_RS10505 or BM153_RS02620 or BM153_RS12705 | -
rxn05344_c0: Tetradecanoyl acyl carrier protein malonyl acyl carrier protein C acyltransferase decarboxylating | Myristoyl-ACP + Malonyl-acyl-carrierprotein- -> CO2 + 3-oxohexadecanoyl-acp + ACP | cytosol_0 | 2.3.1.179, 2.3.1.180, 2.3.1.41 | BM153_RS10510 and unknown gene | -
rxn05336_c0: (3R)-3-Hydroxypalmitoyl-[acyl-carrier-protein]:NADP+ oxidoreductase | NADP + R-3-hydroxypalmitoyl-acyl-carrierprotein- <-> NADPH + 3-oxohexadecanoyl-acp | cytosol_0 | 1.1.1.100, 2.3.1.85, 2.3.1.86 | BM153_RS10505 or BM153_RS02620 or BM153_RS12705 | -
rxn05343_c0: Octanoyl acyl carrier protein malonyl acyl carrier protein C acyltransferase decarboxylating | Octanoyl-ACP + Malonyl-acyl-carrierprotein- -> CO2 + 3-oxodecanoyl-acp + ACP | cytosol_0 | 2.3.1.179, 2.3.1.180, 2.3.1.41 | BM153_RS10510 and unknown gene | -
rxn05338_c0: (3R)-3-Hydroxydecanoyl-[acyl-carrier-protein]:NADP+ oxidoreductase | NADP + (R)-3-Hydroxydecanoyl-[acyl-carrier protein] <-> NADPH + H+ + 3-oxodecanoyl-acp | cytosol_0 | 1.1.1.100, 2.3.1.85, 2.3.1.86 | BM153_RS10505 or BM153_RS02620 or BM153_RS12705 | -
rxn00947_c0: Palmitate:CoA ligase (AMP-forming) | ATP + CoA + Palmitate -> PPi + AMP + H+ + Palmitoyl-CoA | cytosol_0 | 6.2.1.3 | BM153_RS08515 | -